Glycine and Serine Metabolism in Slackia exigua ATCC 700122
Subsystem of EMBL GEMs Slackia exigua ATCC 700122, a genome-scale metabolic model of Slackia exigua ATCC 700122. It holds 5 reactions and 4 genes.
The model file names no subsystems; reactions are grouped by the subsystem or pathway that their identifiers have in BiGG, VMH, KEGG or MetaCyc, so a group may be only a fragment of its pathway.

1. Glycerate kinase, EC 2.7.1.31
   ATP + (R)-Glycerate => D-Glycerate 2-phosphate + ADP + H+  (cytosol)
   Genes: DYE55_RS08735 [WP_006362735_1]

2. Phosphoserine phosphatase (L-serine), EC 3.1.3.3
   H2O + O-Phospho-L-serine => Phosphate + L-Serine  (cytosol)
   Genes: DYE55_RS06265 [WP_006363369_1]

3. Glycine hydroxymethyltransferase, reversible, EC 2.1.2.1
   L-Serine + 5,6,7,8-Tetrahydrofolate <=> Glycine + H2O + 5,10-Methylenetetrahydrofolate  (cytosol)
   Genes: glyA [WP_006362116_1]

4. Glycine C-acetyltransferase, EC 2.3.1.37
   Acetyl-CoA + Glycine <=> L-2-Amino-3-oxobutanoate + CoA  (cytosol)

5. L-serine deaminase, EC 4.3.1.19
   L-Serine => Ammonium + Pyruvate  (cytosol)
   Genes: ilvA [WP_006362614_1]